Glycerolipid metabolism in Saccharomyces cerevisiae S288C (part 2 of 3)
Subsystem of Model Exported from COBRA Toolbox (hongzhonglu/yeast_GEM_multi_omics_analysis), a genome-scale metabolic model of Saccharomyces cerevisiae S288C. It holds 344 reactions and 27 genes.

reaction | equation | compartment | EC | gene rule | PMID
PE (1-16:1, 2-16:1) diacylglycerol (1-16:0, 2-18:1) acyltransferase, ER membrane | diglyceride (1-16:0, 2-18:1) + phosphatidylethanolamine (1-16:1, 2-16:1) <-> triglyceride (1-16:0, 2-18:1, 3-16:1) + 1-acylglycerophosphoethanolamine (16:1) | cytoplasm | - | LRO1 [YNR008W] | -
PE (1-18:0, 2-16:1) diacylglycerol (1-16:0, 2-18:1) acyltransferase, ER membrane | diglyceride (1-16:0, 2-18:1) + phosphatidylethanolamine (1-18:0, 2-16:1) <-> triglyceride (1-16:0, 2-18:1, 3-16:1) + 1-acylglycerophosphoethanolamine (18:0) | cytoplasm | - | LRO1 [YNR008W] | -
PE (1-18:1, 2-16:1) diacylglycerol (1-16:0, 2-18:1) acyltransferase, ER membrane | diglyceride (1-16:0, 2-18:1) + phosphatidylethanolamine (1-18:1, 2-16:1) <-> triglyceride (1-16:0, 2-18:1, 3-16:1) + 1-acylglycerophosphoethanolamine (18:1) | cytoplasm | - | LRO1 [YNR008W] | -
PC (1-16:0, 2-16:1) diacylglycerol (1-16:0, 2-18:1) acyltransferase, ER membrane | diglyceride (1-16:0, 2-18:1) + phosphatidylcholine (1-16:0, 2-16:1) <-> triglyceride (1-16:0, 2-18:1, 3-16:1) + 1-acylglycerophosphocholine (16:0) | cytoplasm | - | LRO1 [YNR008W] | -
PC (1-16:1, 2-16:1) diacylglycerol (1-16:0, 2-18:1) acyltransferase, ER membrane | diglyceride (1-16:0, 2-18:1) + phosphatidylcholine (1-16:1, 2-16:1) <-> triglyceride (1-16:0, 2-18:1, 3-16:1) + 1-acylglycerophosphocholine (16:1) | cytoplasm | - | LRO1 [YNR008W] | -
PC (1-18:1, 2-16:1) diacylglycerol (1-16:0, 2-18:1) acyltransferase, ER membrane | diglyceride (1-16:0, 2-18:1) + phosphatidylcholine (1-18:1, 2-16:1) <-> triglyceride (1-16:0, 2-18:1, 3-16:1) + 1-acylglycerophosphocholine (18:1) | cytoplasm | - | LRO1 [YNR008W] | -
PC (1-18:1, 2-18:1) diacylglycerol (1-16:0, 2-18:1) acyltransferase, ER membrane | diglyceride (1-16:0, 2-18:1) + phosphatidylcholine (1-18:1, 2-18:1) <-> triglyceride (1-16:0, 2-18:1, 3-18:1) + 1-acylglycerophosphocholine (18:1) | cytoplasm | - | LRO1 [YNR008W] | -
PE (1-16:0, 2-18:1) diacylglycerol (1-16:0, 2-18:1) acyltransferase, ER membrane | diglyceride (1-16:0, 2-18:1) + phosphatidylethanolamine (1-16:0, 2-18:1) <-> triglyceride (1-16:0, 2-18:1, 3-18:1) + 1-acylglycerophosphoethanolamine (16:0) | cytoplasm | - | LRO1 [YNR008W] | -
PE (1-16:1, 2-18:1) diacylglycerol (1-16:0, 2-18:1) acyltransferase, ER membrane | diglyceride (1-16:0, 2-18:1) + phosphatidylethanolamine (1-16:1, 2-18:1) <-> triglyceride (1-16:0, 2-18:1, 3-18:1) + 1-acylglycerophosphoethanolamine (16:1) | cytoplasm | - | LRO1 [YNR008W] | -
PE (1-18:0, 2-18:1) diacylglycerol (1-16:0, 2-18:1) acyltransferase, ER membrane | diglyceride (1-16:0, 2-18:1) + phosphatidylethanolamine (1-18:0, 2-18:1) <-> triglyceride (1-16:0, 2-18:1, 3-18:1) + 1-acylglycerophosphoethanolamine (18:0) | cytoplasm | - | LRO1 [YNR008W] | -
PE (1-18:1, 2-18:1) diacylglycerol (1-16:0, 2-18:1) acyltransferase, ER membrane | diglyceride (1-16:0, 2-18:1) + phosphatidylethanolamine (1-18:1, 2-18:1) <-> triglyceride (1-16:0, 2-18:1, 3-18:1) + 1-acylglycerophosphoethanolamine (18:1) | cytoplasm | - | LRO1 [YNR008W] | -
PC (1-16:0, 2-18:1) diacylglycerol (1-16:0, 2-18:1) acyltransferase, ER membrane | diglyceride (1-16:0, 2-18:1) + phosphatidylcholine (1-16:0, 2-18:1) <-> triglyceride (1-16:0, 2-18:1, 3-18:1) + 1-acylglycerophosphocholine (16:0) | cytoplasm | - | LRO1 [YNR008W] | -
PC (1-16:1, 2-18:1) diacylglycerol (1-16:0, 2-18:1) acyltransferase, ER membrane | diglyceride (1-16:0, 2-18:1) + phosphatidylcholine (1-16:1, 2-18:1) <-> triglyceride (1-16:0, 2-18:1, 3-18:1) + 1-acylglycerophosphocholine (16:1) | cytoplasm | - | LRO1 [YNR008W] | -
PC (1-18:0, 2-18:1) diacylglycerol (1-16:0, 2-18:1) acyltransferase, ER membrane | diglyceride (1-16:0, 2-18:1) + phosphatidylcholine (1-18:0, 2-18:1) <-> triglyceride (1-16:0, 2-18:1, 3-18:1) + 1-acylglycerophosphocholine (18:0) | cytoplasm | - | LRO1 [YNR008W] | -
PC (1-18:0, 2-16:1) diacylglycerol (1-16:1, 2-18:1) acyltransferase, ER membrane | diglyceride (1-16:1, 2-18:1) + phosphatidylcholine (1-18:0, 2-16:1) <-> triglyceride (1-16:1, 2-18:1, 3-16:1) + 1-acylglycerophosphocholine (18:0) | cytoplasm | - | LRO1 [YNR008W] | -
PE (1-16:0, 2-16:1) diacylglycerol (1-16:1, 2-18:1) acyltransferase, ER membrane | diglyceride (1-16:1, 2-18:1) + phosphatidylethanolamine (1-16:0, 2-16:1) <-> triglyceride (1-16:1, 2-18:1, 3-16:1) + 1-acylglycerophosphoethanolamine (16:0) | cytoplasm | - | LRO1 [YNR008W] | -
PE (1-16:1, 2-16:1) diacylglycerol (1-16:1, 2-18:1) acyltransferase, ER membrane | diglyceride (1-16:1, 2-18:1) + phosphatidylethanolamine (1-16:1, 2-16:1) <-> triglyceride (1-16:1, 2-18:1, 3-16:1) + 1-acylglycerophosphoethanolamine (16:1) | cytoplasm | - | LRO1 [YNR008W] | -
PE (1-18:0, 2-16:1) diacylglycerol (1-16:1, 2-18:1) acyltransferase, ER membrane | diglyceride (1-16:1, 2-18:1) + phosphatidylethanolamine (1-18:0, 2-16:1) <-> triglyceride (1-16:1, 2-18:1, 3-16:1) + 1-acylglycerophosphoethanolamine (18:0) | cytoplasm | - | LRO1 [YNR008W] | -
PE (1-18:1, 2-16:1) diacylglycerol (1-16:1, 2-18:1) acyltransferase, ER membrane | diglyceride (1-16:1, 2-18:1) + phosphatidylethanolamine (1-18:1, 2-16:1) <-> triglyceride (1-16:1, 2-18:1, 3-16:1) + 1-acylglycerophosphoethanolamine (18:1) | cytoplasm | - | LRO1 [YNR008W] | -
PC (1-16:0, 2-16:1) diacylglycerol (1-16:1, 2-18:1) acyltransferase, ER membrane | diglyceride (1-16:1, 2-18:1) + phosphatidylcholine (1-16:0, 2-16:1) <-> triglyceride (1-16:1, 2-18:1, 3-16:1) + 1-acylglycerophosphocholine (16:0) | cytoplasm | - | LRO1 [YNR008W] | -
PC (1-16:1, 2-16:1) diacylglycerol (1-16:1, 2-18:1) acyltransferase, ER membrane | diglyceride (1-16:1, 2-18:1) + phosphatidylcholine (1-16:1, 2-16:1) <-> triglyceride (1-16:1, 2-18:1, 3-16:1) + 1-acylglycerophosphocholine (16:1) | cytoplasm | - | LRO1 [YNR008W] | -
PC (1-18:1, 2-16:1) diacylglycerol (1-16:1, 2-18:1) acyltransferase, ER membrane | diglyceride (1-16:1, 2-18:1) + phosphatidylcholine (1-18:1, 2-16:1) <-> triglyceride (1-16:1, 2-18:1, 3-16:1) + 1-acylglycerophosphocholine (18:1) | cytoplasm | - | LRO1 [YNR008W] | -
PC (1-18:1, 2-18:1) diacylglycerol (1-16:1, 2-18:1) acyltransferase, ER membrane | diglyceride (1-16:1, 2-18:1) + phosphatidylcholine (1-18:1, 2-18:1) <-> triglyceride (1-16:1, 2-18:1, 3-18:1) + 1-acylglycerophosphocholine (18:1) | cytoplasm | - | LRO1 [YNR008W] | -
PE (1-16:0, 2-18:1) diacylglycerol (1-16:1, 2-18:1) acyltransferase, ER membrane | diglyceride (1-16:1, 2-18:1) + phosphatidylethanolamine (1-16:0, 2-18:1) <-> triglyceride (1-16:1, 2-18:1, 3-18:1) + 1-acylglycerophosphoethanolamine (16:0) | cytoplasm | - | LRO1 [YNR008W] | -
PE (1-16:1, 2-18:1) diacylglycerol (1-16:1, 2-18:1) acyltransferase, ER membrane | diglyceride (1-16:1, 2-18:1) + phosphatidylethanolamine (1-16:1, 2-18:1) <-> triglyceride (1-16:1, 2-18:1, 3-18:1) + 1-acylglycerophosphoethanolamine (16:1) | cytoplasm | - | LRO1 [YNR008W] | -
PE (1-18:0, 2-18:1) diacylglycerol (1-16:1, 2-18:1) acyltransferase, ER membrane | diglyceride (1-16:1, 2-18:1) + phosphatidylethanolamine (1-18:0, 2-18:1) <-> triglyceride (1-16:1, 2-18:1, 3-18:1) + 1-acylglycerophosphoethanolamine (18:0) | cytoplasm | - | LRO1 [YNR008W] | -
PE (1-18:1, 2-18:1) diacylglycerol (1-16:1, 2-18:1) acyltransferase, ER membrane | diglyceride (1-16:1, 2-18:1) + phosphatidylethanolamine (1-18:1, 2-18:1) <-> triglyceride (1-16:1, 2-18:1, 3-18:1) + 1-acylglycerophosphoethanolamine (18:1) | cytoplasm | - | LRO1 [YNR008W] | -
PC (1-16:0, 2-18:1) diacylglycerol (1-16:1, 2-18:1) acyltransferase, ER membrane | diglyceride (1-16:1, 2-18:1) + phosphatidylcholine (1-16:0, 2-18:1) <-> triglyceride (1-16:1, 2-18:1, 3-18:1) + 1-acylglycerophosphocholine (16:0) | cytoplasm | - | LRO1 [YNR008W] | -
PC (1-16:1, 2-18:1) diacylglycerol (1-16:1, 2-18:1) acyltransferase, ER membrane | diglyceride (1-16:1, 2-18:1) + phosphatidylcholine (1-16:1, 2-18:1) <-> triglyceride (1-16:1, 2-18:1, 3-18:1) + 1-acylglycerophosphocholine (16:1) | cytoplasm | - | LRO1 [YNR008W] | -
PC (1-18:0, 2-18:1) diacylglycerol (1-16:1, 2-18:1) acyltransferase, ER membrane | diglyceride (1-16:1, 2-18:1) + phosphatidylcholine (1-18:0, 2-18:1) <-> triglyceride (1-16:1, 2-18:1, 3-18:1) + 1-acylglycerophosphocholine (18:0) | cytoplasm | - | LRO1 [YNR008W] | -
PC (1-18:0, 2-16:1) diacylglycerol (1-18:0, 2-18:1) acyltransferase, ER membrane | diglyceride (1-18:0, 2-18:1) + phosphatidylcholine (1-18:0, 2-16:1) <-> triglyceride (1-18:0, 2-18:1, 3-16:1) + 1-acylglycerophosphocholine (18:0) | cytoplasm | - | LRO1 [YNR008W] | -
PE (1-16:0, 2-16:1) diacylglycerol (1-18:0, 2-18:1) acyltransferase, ER membrane | diglyceride (1-18:0, 2-18:1) + phosphatidylethanolamine (1-16:0, 2-16:1) <-> triglyceride (1-18:0, 2-18:1, 3-16:1) + 1-acylglycerophosphoethanolamine (16:0) | cytoplasm | - | LRO1 [YNR008W] | -
PE (1-16:1, 2-16:1) diacylglycerol (1-18:0, 2-18:1) acyltransferase, ER membrane | diglyceride (1-18:0, 2-18:1) + phosphatidylethanolamine (1-16:1, 2-16:1) <-> triglyceride (1-18:0, 2-18:1, 3-16:1) + 1-acylglycerophosphoethanolamine (16:1) | cytoplasm | - | LRO1 [YNR008W] | -
PE (1-18:0, 2-16:1) diacylglycerol (1-18:0, 2-18:1) acyltransferase, ER membrane | diglyceride (1-18:0, 2-18:1) + phosphatidylethanolamine (1-18:0, 2-16:1) <-> triglyceride (1-18:0, 2-18:1, 3-16:1) + 1-acylglycerophosphoethanolamine (18:0) | cytoplasm | - | LRO1 [YNR008W] | -
PE (1-18:1, 2-16:1) diacylglycerol (1-18:0, 2-18:1) acyltransferase, ER membrane | diglyceride (1-18:0, 2-18:1) + phosphatidylethanolamine (1-18:1, 2-16:1) <-> triglyceride (1-18:0, 2-18:1, 3-16:1) + 1-acylglycerophosphoethanolamine (18:1) | cytoplasm | - | LRO1 [YNR008W] | -
PC (1-16:0, 2-16:1) diacylglycerol (1-18:0, 2-18:1) acyltransferase, ER membrane | diglyceride (1-18:0, 2-18:1) + phosphatidylcholine (1-16:0, 2-16:1) <-> triglyceride (1-18:0, 2-18:1, 3-16:1) + 1-acylglycerophosphocholine (16:0) | cytoplasm | - | LRO1 [YNR008W] | -
PC (1-16:1, 2-16:1) diacylglycerol (1-18:0, 2-18:1) acyltransferase, ER membrane | diglyceride (1-18:0, 2-18:1) + phosphatidylcholine (1-16:1, 2-16:1) <-> triglyceride (1-18:0, 2-18:1, 3-16:1) + 1-acylglycerophosphocholine (16:1) | cytoplasm | - | LRO1 [YNR008W] | -
PC (1-18:1, 2-16:1) diacylglycerol (1-18:0, 2-18:1) acyltransferase, ER membrane | diglyceride (1-18:0, 2-18:1) + phosphatidylcholine (1-18:1, 2-16:1) <-> triglyceride (1-18:0, 2-18:1, 3-16:1) + 1-acylglycerophosphocholine (18:1) | cytoplasm | - | LRO1 [YNR008W] | -
PC (1-18:1, 2-18:1) diacylglycerol (1-18:0, 2-18:1) acyltransferase, ER membrane | diglyceride (1-18:0, 2-18:1) + phosphatidylcholine (1-18:1, 2-18:1) <-> triglyceride (1-18:0, 2-18:1, 3-18:1) + 1-acylglycerophosphocholine (18:1) | cytoplasm | - | LRO1 [YNR008W] | -
PE (1-16:0, 2-18:1) diacylglycerol (1-18:0, 2-18:1) acyltransferase, ER membrane | diglyceride (1-18:0, 2-18:1) + phosphatidylethanolamine (1-16:0, 2-18:1) <-> triglyceride (1-18:0, 2-18:1, 3-18:1) + 1-acylglycerophosphoethanolamine (16:0) | cytoplasm | - | LRO1 [YNR008W] | -
PE (1-16:1, 2-18:1) diacylglycerol (1-18:0, 2-18:1) acyltransferase, ER membrane | diglyceride (1-18:0, 2-18:1) + phosphatidylethanolamine (1-16:1, 2-18:1) <-> triglyceride (1-18:0, 2-18:1, 3-18:1) + 1-acylglycerophosphoethanolamine (16:1) | cytoplasm | - | LRO1 [YNR008W] | -
PE (1-18:0, 2-18:1) diacylglycerol (1-18:0, 2-18:1) acyltransferase, ER membrane | diglyceride (1-18:0, 2-18:1) + phosphatidylethanolamine (1-18:0, 2-18:1) <-> triglyceride (1-18:0, 2-18:1, 3-18:1) + 1-acylglycerophosphoethanolamine (18:0) | cytoplasm | - | LRO1 [YNR008W] | -
PE (1-18:1, 2-18:1) diacylglycerol (1-18:0, 2-18:1) acyltransferase, ER membrane | diglyceride (1-18:0, 2-18:1) + phosphatidylethanolamine (1-18:1, 2-18:1) <-> triglyceride (1-18:0, 2-18:1, 3-18:1) + 1-acylglycerophosphoethanolamine (18:1) | cytoplasm | - | LRO1 [YNR008W] | -
PC (1-16:0, 2-18:1) diacylglycerol (1-18:0, 2-18:1) acyltransferase, ER membrane | diglyceride (1-18:0, 2-18:1) + phosphatidylcholine (1-16:0, 2-18:1) <-> triglyceride (1-18:0, 2-18:1, 3-18:1) + 1-acylglycerophosphocholine (16:0) | cytoplasm | - | LRO1 [YNR008W] | -
PC (1-16:1, 2-18:1) diacylglycerol (1-18:0, 2-18:1) acyltransferase, ER membrane | diglyceride (1-18:0, 2-18:1) + phosphatidylcholine (1-16:1, 2-18:1) <-> triglyceride (1-18:0, 2-18:1, 3-18:1) + 1-acylglycerophosphocholine (16:1) | cytoplasm | - | LRO1 [YNR008W] | -
PC (1-18:0, 2-18:1) diacylglycerol (1-18:0, 2-18:1) acyltransferase, ER membrane | diglyceride (1-18:0, 2-18:1) + phosphatidylcholine (1-18:0, 2-18:1) <-> triglyceride (1-18:0, 2-18:1, 3-18:1) + 1-acylglycerophosphocholine (18:0) | cytoplasm | - | LRO1 [YNR008W] | -
PC (1-18:0, 2-16:1) diacylglycerol (1-18:1, 2-18:1) acyltransferase, ER membrane | diglyceride (1-18:1, 2-18:1) + phosphatidylcholine (1-18:0, 2-16:1) <-> triglyceride (1-18:1, 2-18:1, 3-16:1) + 1-acylglycerophosphocholine (18:0) | cytoplasm | - | LRO1 [YNR008W] | -
PE (1-16:0, 2-16:1) diacylglycerol (1-18:1, 2-18:1) acyltransferase, ER membrane | diglyceride (1-18:1, 2-18:1) + phosphatidylethanolamine (1-16:0, 2-16:1) <-> triglyceride (1-18:1, 2-18:1, 3-16:1) + 1-acylglycerophosphoethanolamine (16:0) | cytoplasm | - | LRO1 [YNR008W] | -
PE (1-16:1, 2-16:1) diacylglycerol (1-18:1, 2-18:1) acyltransferase, ER membrane | diglyceride (1-18:1, 2-18:1) + phosphatidylethanolamine (1-16:1, 2-16:1) <-> triglyceride (1-18:1, 2-18:1, 3-16:1) + 1-acylglycerophosphoethanolamine (16:1) | cytoplasm | - | LRO1 [YNR008W] | -
PE (1-18:0, 2-16:1) diacylglycerol (1-18:1, 2-18:1) acyltransferase, ER membrane | diglyceride (1-18:1, 2-18:1) + phosphatidylethanolamine (1-18:0, 2-16:1) <-> triglyceride (1-18:1, 2-18:1, 3-16:1) + 1-acylglycerophosphoethanolamine (18:0) | cytoplasm | - | LRO1 [YNR008W] | -
PE (1-18:1, 2-16:1) diacylglycerol (1-18:1, 2-18:1) acyltransferase, ER membrane | diglyceride (1-18:1, 2-18:1) + phosphatidylethanolamine (1-18:1, 2-16:1) <-> triglyceride (1-18:1, 2-18:1, 3-16:1) + 1-acylglycerophosphoethanolamine (18:1) | cytoplasm | - | LRO1 [YNR008W] | -
PC (1-16:0, 2-16:1) diacylglycerol (1-18:1, 2-18:1) acyltransferase, ER membrane | diglyceride (1-18:1, 2-18:1) + phosphatidylcholine (1-16:0, 2-16:1) <-> triglyceride (1-18:1, 2-18:1, 3-16:1) + 1-acylglycerophosphocholine (16:0) | cytoplasm | - | LRO1 [YNR008W] | -
PC (1-16:1, 2-16:1) diacylglycerol (1-18:1, 2-18:1) acyltransferase, ER membrane | diglyceride (1-18:1, 2-18:1) + phosphatidylcholine (1-16:1, 2-16:1) <-> triglyceride (1-18:1, 2-18:1, 3-16:1) + 1-acylglycerophosphocholine (16:1) | cytoplasm | - | LRO1 [YNR008W] | -
PC (1-18:1, 2-16:1) diacylglycerol (1-18:1, 2-18:1) acyltransferase, ER membrane | diglyceride (1-18:1, 2-18:1) + phosphatidylcholine (1-18:1, 2-16:1) <-> triglyceride (1-18:1, 2-18:1, 3-16:1) + 1-acylglycerophosphocholine (18:1) | cytoplasm | - | LRO1 [YNR008W] | -
PC (1-18:1, 2-18:1) diacylglycerol (1-18:1, 2-18:1) acyltransferase, ER membrane | diglyceride (1-18:1, 2-18:1) + phosphatidylcholine (1-18:1, 2-18:1) <-> triglyceride (1-18:1, 2-18:1, 3-18:1) + 1-acylglycerophosphocholine (18:1) | cytoplasm | - | LRO1 [YNR008W] | -
PE (1-16:0, 2-18:1) diacylglycerol (1-18:1, 2-18:1) acyltransferase, ER membrane | diglyceride (1-18:1, 2-18:1) + phosphatidylethanolamine (1-16:0, 2-18:1) <-> triglyceride (1-18:1, 2-18:1, 3-18:1) + 1-acylglycerophosphoethanolamine (16:0) | cytoplasm | - | LRO1 [YNR008W] | -
PE (1-16:1, 2-18:1) diacylglycerol (1-18:1, 2-18:1) acyltransferase, ER membrane | diglyceride (1-18:1, 2-18:1) + phosphatidylethanolamine (1-16:1, 2-18:1) <-> triglyceride (1-18:1, 2-18:1, 3-18:1) + 1-acylglycerophosphoethanolamine (16:1) | cytoplasm | - | LRO1 [YNR008W] | -
PE (1-18:0, 2-18:1) diacylglycerol (1-18:1, 2-18:1) acyltransferase, ER membrane | diglyceride (1-18:1, 2-18:1) + phosphatidylethanolamine (1-18:0, 2-18:1) <-> triglyceride (1-18:1, 2-18:1, 3-18:1) + 1-acylglycerophosphoethanolamine (18:0) | cytoplasm | - | LRO1 [YNR008W] | -
PE (1-18:1, 2-18:1) diacylglycerol (1-18:1, 2-18:1) acyltransferase, ER membrane | diglyceride (1-18:1, 2-18:1) + phosphatidylethanolamine (1-18:1, 2-18:1) <-> triglyceride (1-18:1, 2-18:1, 3-18:1) + 1-acylglycerophosphoethanolamine (18:1) | cytoplasm | - | LRO1 [YNR008W] | -
PC (1-16:0, 2-18:1) diacylglycerol (1-18:1, 2-18:1) acyltransferase, ER membrane | diglyceride (1-18:1, 2-18:1) + phosphatidylcholine (1-16:0, 2-18:1) <-> triglyceride (1-18:1, 2-18:1, 3-18:1) + 1-acylglycerophosphocholine (16:0) | cytoplasm | - | LRO1 [YNR008W] | -
PC (1-16:1, 2-18:1) diacylglycerol (1-18:1, 2-18:1) acyltransferase, ER membrane | diglyceride (1-18:1, 2-18:1) + phosphatidylcholine (1-16:1, 2-18:1) <-> triglyceride (1-18:1, 2-18:1, 3-18:1) + 1-acylglycerophosphocholine (16:1) | cytoplasm | - | LRO1 [YNR008W] | -
PC (1-18:0, 2-18:1) diacylglycerol (1-18:1, 2-18:1) acyltransferase, ER membrane | diglyceride (1-18:1, 2-18:1) + phosphatidylcholine (1-18:0, 2-18:1) <-> triglyceride (1-18:1, 2-18:1, 3-18:1) + 1-acylglycerophosphocholine (18:0) | cytoplasm | - | LRO1 [YNR008W] | -
diacylglycerol acyltransferase (1-16:0, 2-18:1, 3-16:1), ER membrane | palmitoleoyl-CoA(4-) + diglyceride (1-16:0, 2-18:1) -> CoA + triglyceride (1-16:0, 2-18:1, 3-16:1) | cytoplasm | - | ARE1 [YCR048W] or ARE2 [YNR019W] or DGA1 [YOR245C] | -
diacylglycerol acyltransferase (1-16:1, 2-16:1, 3-16:1), ER membrane | palmitoleoyl-CoA(4-) + diglyceride (1-16:1, 2-16:1) -> CoA + triglyceride (1-16:1, 2-16:1, 3-16:1) | cytoplasm | - | ARE1 [YCR048W] or ARE2 [YNR019W] or DGA1 [YOR245C] | -
diacylglycerol acyltransferase (1-16:1, 2-18:1, 3-16:1), ER membrane | palmitoleoyl-CoA(4-) + diglyceride (1-16:1, 2-18:1) -> CoA + triglyceride (1-16:1, 2-18:1, 3-16:1) | cytoplasm | - | ARE1 [YCR048W] or ARE2 [YNR019W] or DGA1 [YOR245C] | -
diacylglycerol acyltransferase (1-18:0, 2-16:1, 3-16:1), ER membrane | palmitoleoyl-CoA(4-) + diglyceride (1-18:0, 2-16:1) -> CoA + triglyceride (1-18:0, 2-16:1, 3-16:1) | cytoplasm | - | ARE1 [YCR048W] or ARE2 [YNR019W] or DGA1 [YOR245C] | -
diacylglycerol acyltransferase (1-18:0, 2-18:1, 3-16:1), ER membrane | palmitoleoyl-CoA(4-) + diglyceride (1-18:0, 2-18:1) -> CoA + triglyceride (1-18:0, 2-18:1, 3-16:1) | cytoplasm | - | ARE1 [YCR048W] or ARE2 [YNR019W] or DGA1 [YOR245C] | -
diacylglycerol acyltransferase (1-18:1, 2-16:1, 3-16:1), ER membrane | palmitoleoyl-CoA(4-) + diglyceride (1-18:1, 2-16:1) -> CoA + triglyceride (1-18:1, 2-16:1, 3-16:1) | cytoplasm | - | ARE1 [YCR048W] or ARE2 [YNR019W] or DGA1 [YOR245C] | -
diacylglycerol acyltransferase (1-18:1, 2-18:1, 3-16:1), ER membrane | palmitoleoyl-CoA(4-) + diglyceride (1-18:1, 2-18:1) -> CoA + triglyceride (1-18:1, 2-18:1, 3-16:1) | cytoplasm | - | ARE1 [YCR048W] or ARE2 [YNR019W] or DGA1 [YOR245C] | -
diacylglycerol acyltransferase (1-16:0, 2-16:1, 3-18:0), ER membrane | stearoyl-CoA + diglyceride (1-16:0, 2-16:1) -> CoA + triglyceride (1-16:0, 2-16:1, 3-18:0) | cytoplasm | - | ARE1 [YCR048W] or ARE2 [YNR019W] or DGA1 [YOR245C] | -
diacylglycerol acyltransferase (1-16:0, 2-18:1, 3-18:0), ER membrane | stearoyl-CoA + diglyceride (1-16:0, 2-18:1) -> CoA + triglyceride (1-16:0, 2-18:1, 3-18:0) | cytoplasm | - | ARE1 [YCR048W] or ARE2 [YNR019W] or DGA1 [YOR245C] | -
diacylglycerol acyltransferase (1-16:1, 2-16:1, 3-18:0), ER membrane | stearoyl-CoA + diglyceride (1-16:1, 2-16:1) -> CoA + triglyceride (1-16:1, 2-16:1, 3-18:0) | cytoplasm | - | ARE1 [YCR048W] or ARE2 [YNR019W] or DGA1 [YOR245C] | -
diacylglycerol acyltransferase (1-16:1, 2-18:1, 3-18:0), ER membrane | stearoyl-CoA + diglyceride (1-16:1, 2-18:1) -> CoA + triglyceride (1-16:1, 2-18:1, 3-18:0) | cytoplasm | - | ARE1 [YCR048W] or ARE2 [YNR019W] or DGA1 [YOR245C] | -
diacylglycerol acyltransferase (1-18:0, 2-16:1, 3-18:0), ER membrane | stearoyl-CoA + diglyceride (1-18:0, 2-16:1) -> CoA + triglyceride (1-18:0, 2-16:1, 3-18:0) | cytoplasm | - | ARE1 [YCR048W] or ARE2 [YNR019W] or DGA1 [YOR245C] | -
diacylglycerol acyltransferase (1-18:0, 2-18:1, 3-18:0), ER membrane | stearoyl-CoA + diglyceride (1-18:0, 2-18:1) -> CoA + triglyceride (1-18:0, 2-18:1, 3-18:0) | cytoplasm | - | ARE1 [YCR048W] or ARE2 [YNR019W] or DGA1 [YOR245C] | -
diacylglycerol acyltransferase (1-18:1, 2-16:1, 3-18:0), ER membrane | stearoyl-CoA + diglyceride (1-18:1, 2-16:1) -> CoA + triglyceride (1-18:1, 2-16:1, 3-18:0) | cytoplasm | - | ARE1 [YCR048W] or ARE2 [YNR019W] or DGA1 [YOR245C] | -
diacylglycerol acyltransferase (1-18:1, 2-18:1, 3-18:0), ER membrane | stearoyl-CoA + diglyceride (1-18:1, 2-18:1) -> CoA + triglyceride (1-18:1, 2-18:1, 3-18:0) | cytoplasm | - | ARE1 [YCR048W] or ARE2 [YNR019W] or DGA1 [YOR245C] | -
diacylglycerol acyltransferase (1-16:0, 2-16:1, 3-18:1), ER membrane | oleoyl-CoA + diglyceride (1-16:0, 2-16:1) -> CoA + triglyceride (1-16:0, 2-16:1, 3-18:1) | cytoplasm | - | ARE1 [YCR048W] or ARE2 [YNR019W] or DGA1 [YOR245C] | -
diacylglycerol acyltransferase (1-16:0, 2-18:1, 3-18:1), ER membrane | oleoyl-CoA + diglyceride (1-16:0, 2-18:1) -> CoA + triglyceride (1-16:0, 2-18:1, 3-18:1) | cytoplasm | - | ARE1 [YCR048W] or ARE2 [YNR019W] or DGA1 [YOR245C] | -
diacylglycerol acyltransferase (1-16:1, 2-16:1, 3-18:1), ER membrane | oleoyl-CoA + diglyceride (1-16:1, 2-16:1) -> CoA + triglyceride (1-16:1, 2-16:1, 3-18:1) | cytoplasm | - | ARE1 [YCR048W] or ARE2 [YNR019W] or DGA1 [YOR245C] | -
diacylglycerol acyltransferase (1-16:1, 2-18:1, 3-18:1), ER membrane | oleoyl-CoA + diglyceride (1-16:1, 2-18:1) -> CoA + triglyceride (1-16:1, 2-18:1, 3-18:1) | cytoplasm | - | ARE1 [YCR048W] or ARE2 [YNR019W] or DGA1 [YOR245C] | -
diacylglycerol acyltransferase (1-18:0, 2-16:1, 3-18:1), ER membrane | oleoyl-CoA + diglyceride (1-18:0, 2-16:1) -> CoA + triglyceride (1-18:0, 2-16:1, 3-18:1) | cytoplasm | - | ARE1 [YCR048W] or ARE2 [YNR019W] or DGA1 [YOR245C] | -
diacylglycerol acyltransferase (1-18:0, 2-18:1, 3-18:1), ER membrane | oleoyl-CoA + diglyceride (1-18:0, 2-18:1) -> CoA + triglyceride (1-18:0, 2-18:1, 3-18:1) | cytoplasm | - | ARE1 [YCR048W] or ARE2 [YNR019W] or DGA1 [YOR245C] | -
diacylglycerol acyltransferase (1-18:1, 2-16:1, 3-18:1), ER membrane | oleoyl-CoA + diglyceride (1-18:1, 2-16:1) -> CoA + triglyceride (1-18:1, 2-16:1, 3-18:1) | cytoplasm | - | ARE1 [YCR048W] or ARE2 [YNR019W] or DGA1 [YOR245C] | -
diacylglycerol acyltransferase (1-18:1, 2-18:1, 3-18:1), ER membrane | oleoyl-CoA + diglyceride (1-18:1, 2-18:1) -> CoA + triglyceride (1-18:1, 2-18:1, 3-18:1) | cytoplasm | - | ARE1 [YCR048W] or ARE2 [YNR019W] or DGA1 [YOR245C] | -
lysoPA phosphatase (16:0), cytoplasm | H2O + 1-acyl-sn-glycerol 3-phosphate (16:0) -> 2 H+ + phosphate + 1-monoglyceride (16:0) | cytoplasm | - | PHM8 [YER037W] | -
lysoPA phosphatase (16:1), cytoplasm | H2O + 1-acyl-sn-glycerol 3-phosphate (16:1) -> 2 H+ + phosphate + 1-monoglyceride (16:1) | cytoplasm | - | PHM8 [YER037W] | -
lysoPA phosphatase (18:0), cytoplasm | H2O + 1-acyl-sn-glycerol 3-phosphate (18:0) -> 2 H+ + phosphate + 1-monoglyceride (18:0) | cytoplasm | - | PHM8 [YER037W] | -
lysoPA phosphatase (18:1), cytoplasm | H2O + 1-acyl-sn-glycerol 3-phosphate (18:1) -> 2 H+ + phosphate + 1-monoglyceride (18:1) | cytoplasm | - | PHM8 [YER037W] | -
lysoPA phosphatase (16:0), vacuolar membrane | H2O + 1-acyl-sn-glycerol 3-phosphate (16:0) -> phosphate + 2 H+ + 1-monoglyceride (16:0) | cytoplasm | - | DPP1 [YDR284C] | -
lysoPA phosphatase (16:1), vacuolar membrane | H2O + 1-acyl-sn-glycerol 3-phosphate (16:1) -> phosphate + 2 H+ + 1-monoglyceride (16:1) | cytoplasm | - | DPP1 [YDR284C] | -
lysoPA phosphatase (18:0), vacuolar membrane | H2O + 1-acyl-sn-glycerol 3-phosphate (18:0) -> phosphate + 2 H+ + 1-monoglyceride (18:0) | cytoplasm | - | DPP1 [YDR284C] | -
lysoPA phosphatase (18:1), vacuolar membrane | H2O + 1-acyl-sn-glycerol 3-phosphate (18:1) -> phosphate + 2 H+ + 1-monoglyceride (18:1) | cytoplasm | - | DPP1 [YDR284C] | -
lysoPA phosphatase (16:0), Golgi membrane | H2O + 1-acyl-sn-glycerol 3-phosphate (16:0) -> phosphate + 2 H+ + 1-monoglyceride (16:0) | cytoplasm | - | LPP1 [YDR503C] | -
lysoPA phosphatase (16:1), Golgi membrane | H2O + 1-acyl-sn-glycerol 3-phosphate (16:1) -> phosphate + 2 H+ + 1-monoglyceride (16:1) | cytoplasm | - | LPP1 [YDR503C] | -
lysoPA phosphatase (18:0), Golgi membrane | H2O + 1-acyl-sn-glycerol 3-phosphate (18:0) -> phosphate + 2 H+ + 1-monoglyceride (18:0) | cytoplasm | - | LPP1 [YDR503C] | -
lysoPA phosphatase (18:1), Golgi membrane | H2O + 1-acyl-sn-glycerol 3-phosphate (18:1) -> phosphate + 2 H+ + 1-monoglyceride (18:1) | cytoplasm | - | LPP1 [YDR503C] | -
DAG lipase (1-16:0, 2-18:1), mitochondrion | H2O + diglyceride (1-16:0, 2-18:1) -> H+ + 1-monoglyceride (16:0) + oleate | cytoplasm | - | TGL2 [YDR058C] | -
DAG lipase (1-16:1, 2-18:1), mitochondrion | H2O + diglyceride (1-16:1, 2-18:1) -> H+ + oleate + 1-monoglyceride (16:1) | cytoplasm | - | TGL2 [YDR058C] | -
DAG lipase (1-18:0, 2-18:1), mitochondrion | H2O + diglyceride (1-18:0, 2-18:1) -> H+ + oleate + 1-monoglyceride (18:0) | cytoplasm | - | TGL2 [YDR058C] | -
DAG lipase (1-18:1, 2-18:1), mitochondrion | H2O + diglyceride (1-18:1, 2-18:1) -> H+ + oleate + 1-monoglyceride (18:1) | cytoplasm | - | TGL2 [YDR058C] | -
MAG lipase (1-16:0), lipid particle | H2O + 1-monoglyceride (16:0) -> H+ + palmitate + glycerol | cytoplasm | - | YJU3 [YKL094W] | -
MAG lipase (1-18:0), lipid particle | H2O + 1-monoglyceride (18:0) -> H+ + stearate + glycerol | cytoplasm | - | YJU3 [YKL094W] | -
MAG lipase (1-18:1), lipid particle | H2O + 1-monoglyceride (18:1) -> H+ + oleate + glycerol | cytoplasm | - | YJU3 [YKL094W] | -
PC phospholipase A2 (1-16:0, 2-16:1), lipid particle | H2O + phosphatidylcholine (1-16:0, 2-16:1) -> H+ + palmitoleate + 1-acylglycerophosphocholine (16:0) | cytoplasm | - | TGL4 [YKR089C] | -
PC phospholipase A2 (1-16:1, 2-16:1), lipid particle | H2O + phosphatidylcholine (1-16:1, 2-16:1) -> H+ + palmitoleate + 1-acylglycerophosphocholine (16:1) | cytoplasm | - | TGL4 [YKR089C] | -
PC phospholipase A2 (1-18:0, 2-16:1), lipid particle | H2O + phosphatidylcholine (1-18:0, 2-16:1) -> H+ + palmitoleate + 1-acylglycerophosphocholine (18:0) | cytoplasm | - | TGL4 [YKR089C] | -
PC phospholipase A2 (1-18:1, 2-16:1), lipid particle | H2O + phosphatidylcholine (1-18:1, 2-16:1) -> H+ + palmitoleate + 1-acylglycerophosphocholine (18:1) | cytoplasm | - | TGL4 [YKR089C] | -
PC phospholipase A2 (1-16:0, 2-18:1), lipid particle | H2O + phosphatidylcholine (1-16:0, 2-18:1) -> H+ + oleate + 1-acylglycerophosphocholine (16:0) | cytoplasm | - | TGL4 [YKR089C] | -